One subsystem of Path2Models BMID000000140975, a genome-scale metabolic model of Thermosynechococcus elongatus (strain BP-1): 16 reactions and 26 genes.
The model assigns no subsystems; reactions are grouped by the KEGG pathway of their KEGG reaction, so a group may be only a fragment of its pathway. Arrows are two-way because the pipeline did not curate directions.

1. isocitrate hydro-lyase (cis-aconitate-forming), EC 4.2.1.3
   H2O + cis-aconitate(3-) <-> isocitrate(3-)  (intracellular)
   Genes: tlr0693

2. Isocitrate:NADP+ oxidoreductase (decarboxylating), EC 1.1.1.42
   CO(2) + 2-oxoglutarate + NADPH <-> NADP(+) + isocitrate(3-)  (intracellular)
   Genes: tlr0302

3. 5,10-methylenetetrahydrofolate:NADP+ oxidoreductase, EC 1.5.1.5
   (6R)-5,10-methylenetetrahydrofolate + NADP(+) <-> (6R)-5,10-methenyltetrahydrofolate + NADPH  (intracellular)
   Genes: tll0021

4. 5,10-Methenyltetrahydrofolate 5-hydrolase (decyclizing), EC 3.5.4.9, 6.3.4.3
   H2O + (6R)-5,10-methenyltetrahydrofolate <-> H(+) + 10-formyltetrahydrofolate(2-)  (intracellular)
   Genes: tll0021

5. Formate:tetrahydrofolate ligase (ADP-forming), EC 3.5.4.9, 6.3.4.3
   ATP + formate + (6S)-5,6,7,8-tetrahydrofolate <-> 10-formyltetrahydrofolate(2-) + ADP + phosphate  (intracellular)
   Genes: tlr1547 or tlr2326

6. citrate hydro-lyase (cis-aconitate-forming), EC 4.2.1.3, 4.2.1.4
   H2O + cis-aconitate(3-) <-> citrate  (intracellular)
   Genes: tlr0693

7. acetyl-CoA:oxaloacetate C-acetyltransferase [(pro-S)-carboxymethyl-forming, ADP-phosphorylating], EC 2.3.3.8, 4.1.3.6
   CoA + citrate + ATP <-> acetyl-CoA(4-) + oxaloacetate + ADP + phosphate  (intracellular)
   Genes: tlr2393

8. Acetate:CoA ligase (AMP-forming), EC 6.2.1.1
   diphosphate(3-) + AMP + acetyl-CoA(4-) <-> CoA + acetate + ATP  (intracellular)
   Genes: tll0887

9. ATP:acetate phosphotransferase, EC 2.7.2.1, 2.7.2.15
   acetyl phosphate(2-) + ADP <-> acetate + ATP  (intracellular)
   Genes: tlr2340

10. Acetyl-CoA:carbon-dioxide ligase (ADP-forming), EC 6.4.1.2
   H(+) + malonyl-CoA(5-) + ADP + phosphate <-> acetyl-CoA(4-) + ATP + bicarbonate  (intracellular)
   Genes: tll1311 or tlr1295 or tlr1643 or tlr1808

11. pyruvate:ferredoxin 2-oxidoreductase (CoA-acetylating), EC 1.2.7.-, 1.2.7.1
   H(+) + CO(2) + reduced ferredoxin + acetyl-CoA(4-) <-> CoA + oxidized ferredoxin + pyruvate  (intracellular)
   Genes: tll0204 or tll0868 or tll0990 or tll1299 or tlr1169

12. 2-oxoglutarate:ferredoxin oxidoreductase (decarboxylating), EC 1.2.7.3
   2 H(+) + CO(2) + 2 reduced ferredoxin + succinyl-CoA(5-) <-> CoA + 2 oxidized ferredoxin + 2-oxoglutarate  (intracellular)
   Genes: tll0868

13. ATP:pyruvate,water phosphotransferase, EC 2.7.9.2
   H2O + pyruvate + ATP <-> 2 H(+) + AMP + phosphoenolpyruvate + phosphate  (intracellular)
   Genes: tll0583 or tlr0765 or tll2275 or tlr0516

14. phosphate:oxaloacetate carboxy-lyase (adding phosphate;phosphoenolpyruvate-forming), EC 4.1.1.31
   H(+) + oxaloacetate + phosphate <-> CO(2) + H2O + phosphoenolpyruvate  (intracellular)
   Genes: tll1912

15. Succinate:(acceptor) oxidoreductase, EC 1.3.5.1, 1.3.99.1
   H(+) + succinate(2-) + FAD <-> H(+) + FADH2 + fumarate(2-)  (intracellular)
   Genes: tlr0979 or tlr1377 or tlr1754

16. (S)-malate hydro-lyase (fumarate-forming), EC 4.2.1.2
   H2O + fumarate(2-) <-> (S)-malate  (intracellular)
   Genes: tll1534

Genes: tll0887, tll1534, tlr0693, tlr2340, tll1912, tll0583, tlr0765, tll2275, tlr0516, tll1311, tlr1295, tlr1643, tlr1808, tlr0979, tlr1377, tlr1754, tll0021, tlr1547, tlr2326, tll0204, tll0868, tll0990, tll1299, tlr1169, tlr2393, tlr0302

Subsystem: Carbon fixation pathways in prokaryotes